Threonine and Lysine Metabolism in an organism or community that the file does not name
Subsystem of E_siraeum (behzadk/ParaGEM), a genome-scale metabolic model of an organism or community that the file does not name. It holds 12 reactions and 12 genes.
The model file names no subsystems; reactions are grouped by the subsystem or pathway that their identifiers have in BiGG, VMH, KEGG or MetaCyc, so a group may be only a fragment of its pathway.

- L-Aspartate + ATP <-> 4-Phospho-L-aspartate + ADP in the cytosol. Aspartate kinase (EC 2.7.2.4), encoded by EDR99909_1 or EDS00406_1.
- L-Allo-threonine + NADP+ <-> L-2-Amino-3-oxobutanoate + H+ + NADPH in the cytosol. L-allo-threonine dehydrogenase (EC 1.1.1.381), encoded by EDS00763_1.
- L-Homoserine + NADP+ <-> L-Aspartate 4-semialdehyde + H+ + NADPH in the cytosol. Homoserine dehydrogenase (NADPH) (EC 1.1.1.3), encoded by EDS01200_1.
- L-Aspartate 4-semialdehyde + Pyruvate -> 2,3-Dihydrodipicolinate + H+ + 2 H2O in the cytosol. Dihydrodipicolinate synthase, encoded by EDS00404_1.
- 2,3-Dihydrodipicolinate + H+ + NADPH -> NADP+ + 2,3,4,5-Tetrahydrodipicolinate in the cytosol. Dihydrodipicolinate reductase (NADPH) (EC 1.3.1.26), encoded by EDS00405_1.
- H2O + Succinyl-CoA + 2,3,4,5-Tetrahydrodipicolinate -> CoA + N-Succinyl-2-L-amino-6-oxoheptanedioate in the cytosol. Tetrahydrodipicolinate succinylase (EC 2.3.1.117), no gene assigned.
- 2-Oxoglutarate + N-Succinyl-LL-2,6-diaminoheptanedioate <-> L-Glutamate + N-Succinyl-2-L-amino-6-oxoheptanedioate in the cytosol. Succinyldiaminopimelate transaminase (EC 2.6.1.17), encoded by EDS00193_1.
- H2O + N-Succinyl-LL-2,6-diaminoheptanedioate -> LL-2,6-Diaminoheptanedioate + Succinate in the cytosol. Succinyl-diaminopimelate desuccinylase (EC 3.5.1.18), encoded by EDS01333_1 or EDS01423_1.
- LL-2,6-Diaminoheptanedioate <-> Meso-2,6-Diaminoheptanedioate in the cytosol. Diaminopimelate epimerase (EC 5.1.1.7), no gene assigned.
- Meso-2,6-Diaminoheptanedioate + H+ -> CO2 + L-Lysine in the cytosol. Diaminopimelate decarboxylase (EC 4.1.1.20), encoded by EDR99675_1.
- H+ + L-Lysine -> 1,5-Diaminopentane + CO2 in the cytosol. Lysine decarboxylase (EC 4.1.1.18), encoded by EDS01806_1.
- H2O + O-Phospho-L-homoserine -> Phosphate + L-Threonine in the cytosol. Threonine synthase (EC 4.2.3.1), encoded by EDS00377_1.

Genes: EDR99909_1, EDS00406_1, EDS00763_1, EDR99675_1, EDS00405_1, EDS00404_1, EDS01200_1, EDS01806_1, EDS01333_1, EDS01423_1, EDS00193_1, EDS00377_1